One subsystem of SRR9220460.asm1 (Gibbons-Lab/2021_microbiome_course_data), a genome-scale metabolic model of an organism or community that the file does not name: 4 reactions and 4 genes.
The model file names no subsystems; reactions are grouped by the subsystem or pathway that their identifiers have in BiGG, VMH, KEGG or MetaCyc, so a group may be only a fragment of its pathway.

- ATP + H+ + Selenate => Adenylylselenate + Diphosphate in the cytosol. Selenate adenylyltransferase (EC 2.7.7.4), encoded by k141_384_10 and k141_384_9. MetaNetX MNXR104310.
- Adenylylselenate + ATP => 3'-Phosphoadenylylselenate + ADP + H+ in the cytosol. Adenylyl-selenate kinase (EC 2.7.1.25), encoded by k141_384_10 and k141_384_9. MetaNetX MNXR95491.
- O-Acetyl-L-serine + Selenide => Acetate + Selenocysteine in the cytosol. O3-Acetyl-L-serine acetate-lyase (adding hydrogen sulfide), cytosol (EC 2.5.1.47), encoded by k141_169_4. KEGG R03601; MetaNetX MNXR95414.
- NADPH + Selenocysteine => L-Alanine + NADP+ + Selenide in the cytosol. Selenocysteine lyase (nadph), encoded by k141_165_22. MetaNetX MNXR104313.

Subsystem: Selenoamino acid metabolism